Glycine, serine and threonine metabolism in Faecalibacterium prausnitzii
Subsystem of Faecalibacterium_prausnitzii (ChildrenGutMicrobialGEMs), a genome-scale metabolic model of Faecalibacterium prausnitzii. It holds 12 reactions.

1. L-Homoserine:NADP+ oxidoreductase, EC 1.1.1.3
   NADP + L-Homoserine <-> H+ + NADPH + L-Aspartate4-semialdehyde  (cytosol)
   KEGG R01775

2. L-Homoserine:NAD+ oxidoreductase, EC 1.1.1.3
   NAD + L-Homoserine <-> H+ + NADH + L-Aspartate4-semialdehyde  (cytosol)
   KEGG R01773

3. 3-Phosphoserine:2-oxoglutarate aminotransferase, EC 2.6.1.52
   2-Oxoglutarate + phosphoserine <-> L-Glutamate + 3-Phosphonooxypyruvate  (cytosol)
   KEGG R04173

4. 3-Phospho-D-glycerate:NAD+ 2-oxidoreductase, EC 1.1.1.95
   NAD + 3-Phosphoglycerate <-> H+ + NADH + 3-Phosphonooxypyruvate  (cytosol)
   KEGG R01513

5. ATP:L-homoserine O-phosphotransferase, EC 2.7.1.39
   ATP + L-Homoserine <-> ADP + O-Phospho-L-homoserine  (cytosol)
   KEGG R01771

6. O-Phospho-L-homoserine phospho-lyase (adding water), EC 4.2.3.1
   H2O + O-Phospho-L-homoserine -> L-Threonine + H+ + Phosphate  (cytosol)
   KEGG R01466

7. L-Threonine acetaldehyde-lyase, EC 4.1.2.5
   L-Threonine <-> Acetaldehyde + Glycine  (cytosol)
   KEGG R00751

8. L-threonine ammonia-lyase, EC 4.3.1.19
   L-Threonine -> NH3 + 2-Oxobutyrate  (cytosol)
   KEGG R00996

9. L-serine ammonia-lyase, EC 4.2.1.13
   L-Serine <-> Pyruvate + NH3  (cytosol)
   KEGG R00220

10. ATP:L-aspartate 4-phosphotransferase, EC 2.7.2.4
   H+ + ATP + L-Aspartate <-> ADP + 4-Phospho-L-aspartate  (cytosol)
   KEGG R00480

11. L-Aspartate-4-semialdehyde:NADP+ oxidoreductase (phosphorylating), EC 1.2.1.11
   NADPH + 4-Phospho-L-aspartate -> Phosphate + NADP + L-Aspartate4-semialdehyde  (cytosol)
   KEGG R02291

12. ATP:(R)-glycerate 3-phosphotransferase, EC 2.7.1.31
   ATP + Glycerate <-> ADP + 3-Phosphoglycerate  (cytosol)
   KEGG R01514